Lachnobacterium_bovis_NK4B19_[LacbovNK4B19_FD]-draft (thh32/MiMiC2): seleno-amino acid detoxification and volatilization I
Organism: Lachnobacterium bovis NK4B19
4 reactions and 3 genes.

- H2O + L-Methionine → NH3 + MTTL + 2-Oxobutyrate in the cytosol. L-methionine methanethiol-lyase (deaminating;2-oxobutanoate-forming) (EC 4.4.1.11), encoded by scaffold00012_44194_43052 or scaffold00040_4271_5530.
- H2O + Selenomethionine ⇌ NH3 + 2-Oxobutyrate + Methaneselenol in the cytosol. Selenomethionine methanethiol-lyase (deaminating) (EC 4.4.1.1, 4.2.1.15), encoded by scaffold00012_44131_43052 or scaffold00040_4271_5530.
- L-Methionine ⇌ MTTL + 2-Aminobut-2-enoate in the cytosol. L-methionine methanethiol-lyase (EC 4.4.1.11), encoded by scaffold00012_44194_43052 or scaffold00040_4271_5530.
- H2O + 2-Aminobut-2-enoate → NH3 + 2-Oxobutyrate in the cytosol. 2-Aminobut-2-enoate aminohydrolase (spontaneous) (EC 4.4.1.1, 4.2.1.15), encoded by scaffold00012_44131_43052 or scaffold00040_4271_5530.